Glyoxylate and dicarboxylate metabolism in Escherichia coli KTE192
Subsystem of AGORA2 Escherichia coli KTE192, a genome-scale metabolic model of Escherichia coli KTE192, version 2.01. It holds 20 reactions and 47 genes.

1. 2-Hydroxy-3-oxoadipate glyoxylate-lyase (carboxylating) (2H3OGL)
   2-Hydroxy-3-oxoadipate + CO2 <-> 2-Oxoglutarate + glyoxylate + H+  (cytosol)
   Genes: A13U_RS08520

2. glyoxalate carboligase (GLXCL), EC 4.1.1.47
   2 glyoxylate + H+ -> 2-Hydroxy-3-oxopropanoate + CO2  (cytosol)
   Genes: WP_001375055.1 or A13U_RS16860 or WP_001334288.1 or A13U_RS19765

3. hydroxypyruvate isomerase (HPYRI), EC 5.3.1.22
   3-hydroxypyruvate <-> 2-Hydroxy-3-oxopropanoate  (cytosol)
   Genes: WP_000943568.1 or A13U_RS16855 or A13U_RS06565 or A13U_RS19770 or WP_001051313.1

4. tartronate semialdehyde reductase irreversible (TRSAR)
   2-Hydroxy-3-oxopropanoate + H+ + NADH -> D-glycerate + NAD+  (cytosol)
   Genes: (WP_001020471.1 or A13U_RS04460 or A13U_RS16850 or WP_000765828.1 or WP_001350452.1 or A13U_RS19775) or (WP_001020471.1 or WP_001350452.1 or A13U_RS19775 or WP_000765828.1 or A13U_RS16850 or A13U_RS04460)

5. Glycerate Kinase (GLYCK2), EC 2.7.1.165, 2.7.1.31
   ATP + D-glycerate -> D-Glycerate 2-phosphate + ADP + H+  (cytosol)
   Genes: WP_001296097.1 or A13U_RS12110 or A13U_RS07870

6. tartronate semialdehyde reductase, NADP (TRSARry), EC 1.1.1.60
   2-Hydroxy-3-oxopropanoate + H+ + NADPH <-> D-glycerate + NADP+  (cytosol)
   Genes: (A13U_RS16850 or A13U_RS04460 or WP_000765828.1 or A13U_RS19775 or WP_001350452.1 or WP_001020471.1) or (A13U_RS19775 or WP_001350452.1 or WP_000765828.1 or A13U_RS16850 or A13U_RS04460 or WP_001020471.1)

7. Glyoxylate Oxidase (GLXO1)
   glyoxylate + H2O + NAD+ -> 2 H+ + NADH + oxalate(2-)  (cytosol)
   Genes: WP_001065568.1 or WP_000115979.1 or WP_000153502.1 or WP_001608601.1 or WP_001075694.1

8. Glyoxylate synthase, reversible (GLXS), EC 2.3.3.9
   CoA + H+ + L-malate <-> Acetyl-CoA + glyoxylate + H2O  (cytosol)
   Genes: 1181738.3.3508_45.peg or 1181738.3.39_44.peg

9. Formate Dehydrogenase (FDH), EC 1.2.1.2
   Formate + NAD+ -> CO2 + NADH  (cytosol)
   Genes: A13U_RS12715 or (A13U_RS12730 or A13U_RS12725) or A13U_RS12720 or A13U_RS12630 or (A13U_RS00400 or A13U_RS00395) or A13U_RS00410 or A13U_RS00405 or A13U_RS00390

10. Glycolaldehyde dehydrogenase (GCALDDr), EC 1.2.1.21
   glycolaldehyde + H2O + NAD+ <-> glycolate + 2 H+ + NADH  (cytosol)
   Genes: A13U_RS12965

11. Glycolate oxidase (GLYCTO1), EC 1.1.3.15
   glycolate + O2 -> glyoxylate + Hydrogen peroxide  (cytosol)
   Genes: unknown gene and A13U_RS05205

12. Glycolate oxidase (GLYCTO2), EC 1.1.3.15
   glycolate + Ubiquinone-8 -> glyoxylate + Ubiquinol-8  (cytosol)
   Genes: A13U_RS05210 and A13U_RS05215 and A13U_RS05205

13. Glycolate oxidase (GLYCTO3), EC 1.1.3.15
   glycolate + Menaquinone 8 -> glyoxylate + Menaquinol 8  (cytosol)
   Genes: A13U_RS05210 and A13U_RS05215 and A13U_RS05205

14. Glycolate oxidase (GLYCTO4), EC 1.1.3.15
   2-Demethylmenaquinone 8 + glycolate -> 2-Demethylmenaquinol 8 + glyoxylate  (cytosol)
   Genes: A13U_RS05210 and A13U_RS05215 and A13U_RS05205

15. lacaldehyde reductase (S-propane-1,2-diol forming) (LCARS), EC 1.1.1.77
   H+ + (S)-lactaldehyde + NADH <-> (S)-propane-1,2-diol + NAD+  (cytosol)
   Genes: (A13U_RS06265 or WP_001363011.1) or (A13U_RS06265 or WP_001363011.1)

16. Phosphoglycolate Phosphatase (PGLYCP), EC 3.1.3.18
   2-phosphonatoglycolate(3-) + H2O -> glycolate + phosphate  (cytosol)
   Genes: A13U_RS03210 or WP_001031712.1

17. (R,R)-tartrate carboxy-lyase (D-glycerate-forming), irreversible (TARCGLYLi)
   H+ + L-tartrate -> CO2 + D-glycerate  (cytosol)
   Genes: A13U_RS0122855 and A13U_RS0122855

18. L(+)-tartrate dehydratase (TARTD), EC 4.2.1.32
   L-tartrate -> H2O + Oxaloacetate  (cytosol)
   Genes: A13U_RS04725 or A13U_RS04730

19. tartrate dehydrogenase (TARTRDH), EC 1.1.1.93
   NAD+ + L-tartrate <-> H+ + NADH + Oxaloglycolate  (cytosol)
   Genes: (A13U_RS0122855 and A13U_RS0122855) or A13U_RS0122855

20. meso-Tartaric acid:NAD+ oxidoreductase (TARTRDH2), EC 1.1.1.93
   NAD+ + meso-Tartrate <-> H+ + NADH + Oxaloglycolate  (cytosol)
   Genes: (A13U_RS0122855 and A13U_RS0122855) or A13U_RS0122855

Genes: A13U_RS08520, A13U_RS12715, A13U_RS12730, A13U_RS12725, A13U_RS12720, A13U_RS12630, A13U_RS00400, A13U_RS00395, A13U_RS00410, A13U_RS00405, A13U_RS00390, A13U_RS12965, WP_001375055.1, A13U_RS16860, WP_001334288.1, A13U_RS19765, WP_001065568.1, WP_000115979.1, WP_000153502.1, WP_001608601.1, WP_001075694.1, 1181738.3.3508_45.peg, 1181738.3.39_44.peg, WP_001296097.1, A13U_RS12110, A13U_RS07870, A13U_RS05205, A13U_RS05210, A13U_RS05215, WP_000943568.1, A13U_RS16855, A13U_RS06565, A13U_RS19770, WP_001051313.1, A13U_RS06265, WP_001363011.1, A13U_RS03210, WP_001031712.1, A13U_RS0122855, A13U_RS04725, A13U_RS04730, WP_001020471.1, A13U_RS04460, A13U_RS16850, WP_000765828.1, WP_001350452.1, A13U_RS19775